1496.5622.PATRIC.KEGGprot.bhi (csbl/cdifficile_diet_interactions): Nitrogen metabolism
Organism: an organism or community that the file does not name
7 reactions and 20 genes.
The model file names no subsystems; reactions are grouped by the subsystem or pathway that their identifiers have in BiGG, VMH, KEGG or MetaCyc, so a group may be only a fragment of its pathway.
Identifiers like ceu:A7L45_06260 are KEGG genes, often of other species, which seem to stand in for this genome's matching genes.

1. reduced ferredoxin:dinitrogen oxidoreductase (ATP-hydrolysing), EC 1.18.6.1
   N2 + 16 H2O + 16 ATP + 8 Reducedferredoxin ⇌ H2 + 16 ADP + 16 Phosphate + 2 NH3 + 6 H+ + 8 Oxidizedferredoxin  (cytosol)
   Genes: ceu:A7L45_06260 or mzi:HWN40_01995 or roc:HF520_04235 or ava:Ava_4029

2. Ferredoxin--Nitrite Reductase, EC 1.7.7.1
   7 H+ + Nitrite + 6 Reducedferredoxin ⇌ 2 H2O + NH3 + 6 Oxidizedferredoxin  (cytosol)
   Genes: cdf:CD630_24310

3. ATP:carbamate phosphotransferase, EC 2.7.2.2
   Carbamate + ATP ⇌ ADP + Carbamoylphosphate  (cytosol)
   Genes: haxi:HAALTHF_04080n or cdf:CD630_35880 or cdf:CD630_35910 or ctc:CTC_01706 or cdf:CD630_35890 or cdc:CD196_3382

4. ethylnitronate:oxygen 2-oxidoreductase (nitrite-forming), EC 1.13.12.16
   Ethylnitronate + O2 + H+ + FMNH2 ⇌ H2O + FMN + Acetaldehyde + Nitrite  (cytosol)
   Genes: amij:EQM06_11510 or pdc:CDIF630_02349

5. ammonium-hydroxide:NADP+ oxidoreductase, EC 1.7.1.4
   Nitrite + 3 NADH + 4 H+ → NH4OH + H2O + 3 NAD  (cytosol)
   Genes: ctc:CTC_02521 or chy:CHY_2596 or fva:FV113G1_06790 or cbj:H04402_01403

6. Nitrile aminohydrolase, EC 3.5.5.1, 3.5.5.2, 3.5.5.5
   R-CN + 2 H2O ⇌ NH3 + Carboxylic acid  (cytosol)
   Genes: cdf:CD630_28420 or lrs:PX52LOC_04805

7. Hydroxylamine Reductase (Nadh), EC 1.7.1.10, 1.7.99.1
   Hydroxylamine + NADH + 2 H+ → H2O + NAD + NH3  (cytosol)
   Genes: cdf:CD630_21680

Genes: ceu:A7L45_06260, mzi:HWN40_01995, roc:HF520_04235, ava:Ava_4029, ctc:CTC_02521, chy:CHY_2596, fva:FV113G1_06790, cbj:H04402_01403, haxi:HAALTHF_04080n, cdf:CD630_35880, cdf:CD630_35910, ctc:CTC_01706, cdf:CD630_35890, cdc:CD196_3382, amij:EQM06_11510, pdc:CDIF630_02349, cdf:CD630_28420, lrs:PX52LOC_04805, cdf:CD630_21680, cdf:CD630_24310